Cardiolipin Biosynthesis CL(i-12:0/i-18:0/22:0/25:0) (SMP0523015)

Organism: Mus musculus
Category: Metabolite Pathway / Metabolic

Description:
Cardiolipin (CL) is an important component of the inner mitochondrial membrane where it constitutes about 20% of the total lipid composition. It is essential for the optimal function of numerous enzymes that are involved in mitochondrial energy metabolism (Wikipedia). Cardiolipin biosynthesis occurs mainly in the mitochondria, but there also exists an alternative synthesis route for CDP-diacylglycerol that takes place in the endoplasmic reticulum. This second route may supplement this pathway. All membrane-localized enzymes are coloured dark green in the image. First, dihydroxyacetone phosphate (or glycerone phosphate) from glycolysis is used by the cytosolic enzyme glycerol-3-phosphate dehydrogenase [NAD(+)] to synthesize sn-glycerol 3-phosphate. Second, the mitochondrial outer membrane enzyme glycerol-3-phosphate acyltransferase esterifies an acyl-group to the sn-1 position of sn-glycerol 3-phosphate to form 1-acyl-sn-glycerol 3-phosphate (lysophosphatidic acid or LPA). Third, the enzyme 1-acyl-sn-glycerol-3-phosphate acyltransferase converts LPA into phosphatidic acid (PA or 1,2-diacyl-sn-glycerol 3-phosphate) by esterifying an acyl-group to the sn-2 position of the glycerol backbone. PA is then transferred to the inner mitochondrial membrane to continue cardiolipin synthesis. Fourth, magnesium-dependent phosphatidate cytidylyltransferase catalyzes the conversion of PA into CDP-diacylglycerol. Fifth, CDP-diacylglycerol--glycerol-3-phosphate 3-phosphatidyltransferase synthesizes phosphatidylglycerophosphate (PGP). Sixth, phosphatidylglycerophosphatase and protein-tyrosine phosphatase dephosphorylates PGP to form phosphatidylglycerol (PG). Last, cardiolipin synthase catalyzes the synthesis of cardiolipin by transferring a phosphatidyl group from a second CDP-diacylglycerol to PG. It requires a divalent metal cation cofactor.

References:
PMID 3027100, PMID 3755721, PMID 3015943, PMID 1721057, PMID 16682971, PMID 16141072